GCA_013009555.1 (dienerlab/2026_strain_course): pyruvate fermentation to (R)-acetoin I
Organism: an organism or community that the file does not name
7 reactions and 1 gene.

reaction | equation | compartment | EC | gene rule | PMID
rxn00003_c0: pyruvate:pyruvate acetaldehydetransferase (decarboxylating) | 2 Pyruvate + H+ => CO2 + ALCTT | cytosol | 2.2.1.6 | CP046176_1_1334 | -
rxn02185_c0: 2-Acetolactate pyruvate-lyase (carboxylating) | ALCTT + TPP <=> Pyruvate + 2-Hydroxyethyl-ThPP | cytosol | 2.2.1.6 | CP046176_1_1334 | -
rxn00011_c0: pyruvate:thiamin diphosphate acetaldehydetransferase (decarboxylating) | Pyruvate + H+ + TPP => CO2 + 2-Hydroxyethyl-ThPP | cytosol | 2.2.1.6 | CP046176_1_1334 | -
rxn03194_c0: (S)-2-Aceto-2-hydroxybutanoate pyruvate-lyase (carboxylating) | 2-Hydroxyethyl-ThPP + 2-Oxobutyrate <=> TPP + 2-Aceto-2-hydroxybutanoate | cytosol | 2.2.1.6 | CP046176_1_1334 | -
rxn15491_c0: (S)-2-Acetolactate pyruvate-lyase (carboxylating) | TPP + (2S)-2-hydroxy-2-methyl-3-oxobutanoate <=> Pyruvate + 2-Hydroxyethyl-ThPP | cytosol | 2.2.1.6 | CP046176_1_1334 | -
rxn08043_c0: pyruvate:2-oxobutanoate acetaldehydetransferase (decarboxylating) | Pyruvate + H+ + 2-Oxobutyrate => CO2 + 2-Aceto-2-hydroxybutanoate | cytosol | 2.2.1.6 | CP046176_1_1334 | -
rxn15021_c0: pyruvate:pyruvate acetaldehydetransferase (decarboxylating) | 2 Pyruvate + H+ => CO2 + (2S)-2-hydroxy-2-methyl-3-oxobutanoate | cytosol | 2.2.1.6 | CP046176_1_1334 | -